GCA_013009555.1 (dienerlab/2026_strain_course): reductive monocarboxylic acid cycle
Organism: an organism or community that the file does not name
3 reactions and 2 genes.

1. propanoyl-CoA:formate C-propanoyltransferase (rxn04794_c0), EC 2.3.1.-, 2.3.1.54
   CoA + 2-Oxobutyrate → Formate + Propionyl-CoA  (cytosol)
   Genes: CP046176_1_1718

2. Acetyl-CoA:formate C-acetyltransferase (rxn00157_c0), EC 2.3.1.54
   Pyruvate + CoA → Acetyl-CoA + Formate  (cytosol)
   Genes: CP046176_1_1718 or CP046176_1_257

3. pyruvate ferredoxin oxidoreductase (rxn05938_c0), EC 1.2.7.1
   CO2 + H+ + Acetyl-CoA + 2 Reducedferredoxin ⇌ Pyruvate + CoA + 2 Oxidizedferredoxin  (cytosol)

Genes: CP046176_1_1718, CP046176_1_257